androstenedione degradation II (anaerobic) in an organism or community that the file does not name
Subsystem of GCA_900537995.1 (dienerlab/2026_strain_course), a genome-scale metabolic model of an organism or community that the file does not name. It holds 38 reactions and 2 genes.

- CoA + 3-Oxoadipyl-CoA → Acetyl-CoA + Succinyl-CoA in the cytosol. Succinyl-CoA:acetyl-CoA C-acyltransferase (EC 2.3.1.16, 2.3.1.9), encoded by LR027880_1_613.
- Acetyl-CoA + Propionyl-CoA ⇌ CoA + 2-Methylacetoacetyl-CoA in the cytosol. acetyl-CoA:propanoyl-CoA 2-C-acetyltransferase (EC 2.3.1.16, 2.3.1.9), encoded by LR027880_1_613.
- Acetyl-CoA + Butyryl-CoA ⇌ CoA + 3-Oxohexanoyl-CoA in the cytosol. butanoyl-CoA:acetyl-CoA C-butanoyltransferase (EC 2.3.1.16, 2.3.1.9), encoded by LR027880_1_613.
- NAD + (S)-Hydroxyhexanoyl-CoA ⇌ H+ + NADH + 3-Oxohexanoyl-CoA in the cytosol. (S)-Hydroxyhexanoyl-CoA:NAD+ oxidoreductase (EC 1.1.1.35), encoded by LR027880_1_614.
- Acetyl-CoA + Octanoyl-CoA ⇌ CoA + 3-Oxodecanoyl-CoA in the cytosol. Octanoyl-CoA:acetyl-CoA C-acyltransferase (EC 2.3.1.16, 2.3.1.9), encoded by LR027880_1_613.
- NAD + (S)-Hydroxydecanoyl-CoA ⇌ H+ + NADH + 3-Oxodecanoyl-CoA in the cytosol. (S)-Hydroxydecanoyl-CoA:NAD+ oxidoreductase (EC 1.1.1.35), encoded by LR027880_1_614.
- Acetyl-CoA + Myristoyl-CoA ⇌ CoA + 3-Oxopalmitoyl-CoA in the cytosol. myristoyl-CoA:acetylCoA C-myristoyltransferase (EC 2.3.1.16, 2.3.1.9), encoded by LR027880_1_613.
- NAD + (S)-3-Hydroxyhexadecanoyl-CoA ⇌ H+ + NADH + 3-Oxopalmitoyl-CoA in the cytosol. (S)-3-Hydroxyhexadecanoyl-CoA:NAD+ oxidoreductase (EC 1.1.1.35), encoded by LR027880_1_614.
- Acetyl-CoA + Decanoyl-CoA ⇌ CoA + 3-Oxododecanoyl-CoA in the cytosol. Decanoyl-CoA:acetyl-CoA C-acyltransferase (EC 2.3.1.16, 2.3.1.9), encoded by LR027880_1_613.
- NAD + (S)-3-Hydroxydodecanoyl-CoA ⇌ H+ + NADH + 3-Oxododecanoyl-CoA in the cytosol. (S)-3-Hydroxydodecanoyl-CoA:NAD+ oxidoreductase (EC 1.1.1.35), encoded by LR027880_1_614.
- Acetyl-CoA + Hexanoyl-CoA ⇌ CoA + 3-Oxooctanoyl-CoA in the cytosol. Hexanoyl-CoA:acetyl-CoA C-acyltransferase (EC 2.3.1.16, 2.3.1.9), encoded by LR027880_1_613.
- NAD + (S)-Hydroxyoctanoyl-CoA ⇌ H+ + NADH + 3-Oxooctanoyl-CoA in the cytosol. (S)-Hydroxyoctanoyl-CoA:NAD+ oxidoreductase (EC 1.1.1.35), encoded by LR027880_1_614.
- CoA + Benzoyl acetyl-CoA ⇌ H+ + Acetyl-CoA + Benzoyl-CoA in the cytosol. rxn03796 (EC 2.3.1.16, 2.3.1.9), encoded by LR027880_1_613.
- Acetyl-CoA + Acyl-CoA ⇌ CoA + 3-Oxoacyl-CoA in the cytosol. Acyl-CoA:acetyl-CoA C-acyltransferase (EC 2.3.1.16, 2.3.1.9), encoded by LR027880_1_613.
- NAD + (S)-3-Hydroxyacyl-CoA ⇌ H+ + NADH + 3-Oxoacyl-CoA in the cytosol. (3S)-3-Hydroxyacyl-CoA:NAD+ oxidoreductase (EC 1.1.1.35), encoded by LR027880_1_614.
- Acetyl-CoA + Lauroyl-CoA ⇌ CoA + 3-Oxotetradecanoyl-CoA in the cytosol. Lauroyl-CoA:acetyl-CoA C-acyltransferase (EC 2.3.1.16, 2.3.1.9), encoded by LR027880_1_613.
- H+ + NADH + 3-Oxotetradecanoyl-CoA → NAD + (S)-3-Hydroxytetradecanoyl-CoA in the cytosol. (S)-3-Hydroxytetradecanoyl-CoA:NAD+ oxidoreductase (EC 1.1.1.35), encoded by LR027880_1_614.
- Acetyl-CoA + OPC6-CoA ⇌ CoA + 3-Oxo-OPC8-CoA in the cytosol. rxn07681 (EC 2.3.1.16, 2.3.1.9), encoded by LR027880_1_613.
- NAD + 3-Hydroxy-OPC8-CoA ⇌ H+ + NADH + 3-Oxo-OPC8-CoA in the cytosol. rxn07680 (EC 1.1.1.35), encoded by LR027880_1_614.
- Acetyl-CoA + OPC4-CoA ⇌ CoA + 3-Oxo-OPC6-CoA in the cytosol. rxn07685 (EC 2.3.1.16, 2.3.1.9), encoded by LR027880_1_613.
- NAD + 3-Hydroxy-OPC6-CoA ⇌ H+ + NADH + 3-Oxo-OPC6-CoA in the cytosol. rxn07684 (EC 1.1.1.35), encoded by LR027880_1_614.
- Acetyl-CoA + (+)-7-Isojasmonic acid CoA ⇌ CoA + 3-Oxo-OPC4-CoA in the cytosol. rxn07689 (EC 2.3.1.16, 2.3.1.9), encoded by LR027880_1_613.
- NAD + 3-Hydroxy-OPC4-CoA ⇌ H+ + NADH + 3-Oxo-OPC4-CoA in the cytosol. rxn07688 (EC 1.1.1.35), encoded by LR027880_1_614.
- Acetyl-CoA + (4Z,7Z,10Z,13Z,16Z,19Z)-Docosahexaenoyl-CoA ⇌ CoA + (6Z,9Z,12Z,15Z,18Z,21Z)-3-Oxotetracosahexa-6,9,12,15,18,21-enoyl-CoA in the cytosol. rxn07727 (EC 2.3.1.16, 2.3.1.9), encoded by LR027880_1_613.
- Acetyl-CoA + (4Z,7Z,10Z,13Z,16Z)-Docosapentaenoyl-CoA ⇌ CoA + (6Z,9Z,12Z,15Z,18Z)-3-Oxotetracosapenta-6,9,12,15,18-enoyl-CoA in the cytosol. rxn07743 (EC 2.3.1.16, 2.3.1.9), encoded by LR027880_1_613.
- CoA + 7-Methyl-3-oxo-6-octenoyl-CoA ⇌ Acetyl-CoA + 5-Methylhex-4-enoyl-CoA in the cytosol. 7-methyl-3-oxo-6-octenoyl-CoA:acetyl-CoA C-acyltransferase (EC 2.3.1.16, 2.3.1.9), encoded by LR027880_1_613.
- CoA + 5-Methyl-3-oxo-4-hexenoyl-CoA ⇌ H+ + Acetyl-CoA + Dimethylacryloyl-CoA in the cytosol. 3-methylcrotonyl-CoA:acetyl-CoA C-acyltransferase (EC 2.3.1.16, 2.3.1.9), encoded by LR027880_1_613.
- NAD + (S)-3-Hydroxybutyryl-CoA ⇌ H+ + NADH + Acetoacetyl-CoA in the cytosol. (S)-3-Hydroxybutanoyl-CoA:NAD+ oxidoreductase (EC 1.1.1.35), encoded by LR027880_1_614.
- NAD + 3alpha,7alpha,24-Trihydroxy-5beta-cholestanoyl-CoA ⇌ H+ + NADH + 3alpha,7alpha-Dihydroxy-5beta-24-oxocholestanoyl-CoA in the cytosol. 3alpha,7alpha,24-trihydroxy-5beta-cholestanoyl-CoA:NAD+ oxidoreductase (EC 1.1.1.35), encoded by LR027880_1_614.
- CoA + 3alpha,7alpha-Dihydroxy-5beta-24-oxocholestanoyl-CoA → Propionyl-CoA + Chenodeoxyglycocholoyl-CoA in the cytosol. acetyl-CoA C-acyltransferase, putative / 3-ketoacyl-CoA thiolase, putative (EC 2.3.1.16, 2.3.1.9), encoded by LR027880_1_613.
- NAD + 3alpha,7alpha,12alpha,24-Tetrahydroxy-5beta-cholestanoyl-CoA ⇌ H+ + NADH + 3alpha,7alpha,12alpha-Trihydroxy-5beta-24-oxocholestanoyl-CoA in the cytosol. 3alpha,7alpha,12alpha,24-tetrahydroxy-5beta-cholestanoyl-CoA:NAD+ oxidoreductase (EC 1.1.1.35), encoded by LR027880_1_614.
- NAD + (24R,25R)-3alpha,7alpha,12alpha,24-Tetrahydroxy-5beta-cholestan-26- oyl-CoA ⇌ H+ + NADH + 3alpha,7alpha,12alpha-Trihydroxy-5beta-24-oxocholestanoyl-CoA in the cytosol. 3alpha,7alpha,12alpha,24-tetrahydroxy-5beta-cholestanoyl-CoA:NAD+ oxidoreductase (EC 1.1.1.35), encoded by LR027880_1_614.
- NAD + (Hydroxymethylphenyl)succinyl-CoA ⇌ H+ + NADH + Benzoylsuccinyl-CoA in the cytosol. (3S)-3-Hydroxyacyl-CoA:NAD+ oxidoreductase (EC 1.1.1.35), encoded by LR027880_1_614.
- H+ + NADH + 3-Oxoadipyl-CoA → NAD + (3S)-3-Hydroxyadipyl-CoA in the cytosol. (S)-3-hydroxyacyl-CoA:NAD+ oxidoreductase (EC 1.1.1.35), encoded by LR027880_1_614.
- NAD + 3-Hydroxy-5-methylhex-4-enoyl-CoA ⇌ H+ + NADH + 5-Methyl-3-oxo-4-hexenoyl-CoA in the cytosol. 3-hydroxy-5-methylhex-4-enoyl-CoA:NAD+ oxidoreductase (EC 1.1.1.35), encoded by LR027880_1_614.
- NAD + (S)-3-Hydroxyoctadecanoyl-CoA → H+ + NADH + 3-Oxostearoyl-CoA in the cytosol. 3-hydroxyacyl-CoA dehydrogenase (3-oxooctadecanoyl-CoA) (EC 1.1.1.35), encoded by LR027880_1_614.
- CoA + 3-Oxostearoyl-CoA → H+ + Acetyl-CoA + Palmitoyl-CoA in the cytosol. 3-ketoacyl-CoA thiolase (EC 2.3.1.16, 2.3.1.9), encoded by LR027880_1_613.
- NAD + (2R)-3-hydroxy-2-methylpropanoate ⇌ H+ + NADH + (2S)-2-methyl-3-oxopropanoate in the cytosol. 3-Hydroxy-2-methylpropanoate:NAD+ oxidoreductase (EC 1.1.1.35), encoded by LR027880_1_614.

Genes: LR027880_1_613, LR027880_1_614